One subsystem of MAGs_co_12129 (ParkinsonLab/ChickenGIT_modeling), a genome-scale metabolic model of an organism or community that the file does not name: 12 reactions and 2 genes.

1. thymidine:phosphate deoxy-alpha-D-ribosyltransferase, EC 2.4.2.2, 2.4.2.4
   Phosphate + Thymidine <-> Thymine + deoxyribose-1-phosphate  (cytosol)
   Genes: MAGs_co_12129_fna1_58067_59338

2. Deoxyguanosine:orthophosphate ribosyltransferase, EC 2.4.2.2, 2.4.2.4
   Phosphate + Deoxyguanosine <-> deoxyribose-1-phosphate + Guanine  (cytosol)
   Genes: MAGs_co_12129_fna19_21689_21000 or MAGs_co_12129_fna1_58067_59338

3. deoxyuridine:orthophosphate 2-deoxy-D-ribosyltransferase, EC 2.4.2.2, 2.4.2.4
   Phosphate + Deoxyuridine <-> Uracil + deoxyribose-1-phosphate  (cytosol)
   Genes: MAGs_co_12129_fna19_21689_21000 or MAGs_co_12129_fna1_58067_59338

4. Uridine:phosphate alpha-D-ribosyltransferase, EC 2.4.2.2, 2.4.2.3
   Phosphate + Uridine <-> Uracil + Ribose 1-phosphate  (cytosol)
   Genes: MAGs_co_12129_fna1_58067_59338

5. Cytidine:orthophosphate alpha-D-ribosyltransferase, EC 2.4.2.3, 2.4.2.2
   Phosphate + Cytidine <-> Ribose 1-phosphate + Cytosine  (cytosol)
   Genes: MAGs_co_12129_fna1_58067_59338

6. Deoxyinosine:orthophosphate ribosyltransferase, EC 2.4.2.2, 2.4.2.4
   Phosphate + Deoxyinosine <-> deoxyribose-1-phosphate + HYXN  (cytosol)
   Genes: MAGs_co_12129_fna19_21689_21000 or MAGs_co_12129_fna1_58067_59338

7. 5-fluorodeoxyuridine:phosphate deoxy-alpha-D-ribosyltransferase, EC 2.4.2.2, 2.4.2.4
   deoxyribose-1-phosphate + 5-FU <-> Phosphate + Floxuridine  (cytosol)
   Genes: MAGs_co_12129_fna1_58067_59338

8. Cytidine aminohydrolase, EC 3.5.4.5, 3.5.4.14
   H2O + H+ + Cytidine -> NH3 + Uridine  (cytosol)

9. Pyrimidine-nucleoside:orthophosphate alpha-D-ribosyltransferase, EC 2.4.2.3, 2.4.2.2
   Phosphate + N-D-Ribosylpyrimidine -> H+ + Ribose 1-phosphate + Pyrimidine  (cytosol)
   Genes: MAGs_co_12129_fna1_58067_59338

10. Deoxycytidine aminohydrolase, EC 3.5.4.5, 3.5.4.14
   H2O + H+ + Deoxycytidine -> NH3 + Deoxyuridine  (cytosol)

11. 5'-deoxy-5-fluorocytidine aminohydrolase, EC 3.5.4.5, 3.5.4.14
   H2O + H+ + 5'-Deoxy-5-fluorocytidine -> NH3 + Doxifluridine  (cytosol)

12. 5'-deoxy-5-fluorouridine:phosphate deoxy-alpha-D-ribosyltransferase, EC 2.4.2.2, 2.4.2.4
   Phosphate + Doxifluridine <-> 5-FU + 5-Deoxyribose-1-phosphate  (cytosol)
   Genes: MAGs_co_12129_fna1_58067_59338

Genes: MAGs_co_12129_fna1_58067_59338, MAGs_co_12129_fna19_21689_21000

Subsystem: pyrimidine deoxyribonucleosides degradation